A KEGG organism pathway
Organism: Stappia indica (Prokaryotes > Bacteria > Alphaproteobacteria > Stappia) (part 1 of 2)
Projected from a reference pathway through KEGG orthologs, so not all of it need apply to this organism.

[Reaction sequence 1]
(1) D-Fructose 6-phosphate + D-Glyceraldehyde 3-phosphate <=> D-Erythrose 4-phosphate + D-Xylulose 5-phosphate (R01067, EC 2.2.1.1). Catalysed by transketolase: GH266_07025, GH266_07030, tkt (GH266_10120).
(2) D-Erythrose 4-phosphate + D-Fructose 6-phosphate <=> Sedoheptulose 7-phosphate + D-Glyceraldehyde 3-phosphate. Sedoheptulose 7-phosphate + D-Glyceraldehyde 3-phosphate <=> D-Erythrose 4-phosphate + D-Fructose 6-phosphate (R08575, EC 2.2.1.2). Catalysed by transaldolase: fsa (GH266_15505).
(3) Sedoheptulose 7-phosphate + D-Glyceraldehyde 3-phosphate <=> D-Ribose 5-phosphate + D-Xylulose 5-phosphate (R01641, EC 2.2.1.1). Catalysed by transketolase: GH266_07025, GH266_07030, tkt.
(4) D-Xylulose 5-phosphate <=> D-Ribulose 5-phosphate. D-Ribulose 5-phosphate <=> D-Xylulose 5-phosphate (R01529, EC 5.1.3.1). Catalysed by ribulose-phosphate 3-epimerase: GH266_05625.
(5) D-Ribulose 5-phosphate <=> D-Ribose 5-phosphate. D-Ribose 5-phosphate <=> D-Ribulose 5-phosphate (R01056, EC 5.3.1.6). Catalysed by ribose 5-phosphate isomerase A: rpiA (GH266_03465).

[Reaction sequence 2]
(1) (S)-Malate <=> Pyruvate + CO2. (S)-Malate + NADP+ <=> Pyruvate + CO2 + NADPH + H+ (R00216, EC 1.1.1.40). Catalysed by malate dehydrogenase (oxaloacetate-decarboxylating)(NADP+): GH266_13330, GH266_18545.
(2) Pyruvate <=> Phosphoenolpyruvate. ATP + Pyruvate + Orthophosphate <=> AMP + Phosphoenolpyruvate + Diphosphate (R00206, EC 2.7.9.1). Catalysed by pyruvate, orthophosphate dikinase: GH266_05480.

[Reaction sequence 3 (genes listed for only part of it)]
(1) Acetyl-CoA <=> Acetoacetyl-CoA. 2 Acetyl-CoA <=> CoA + Acetoacetyl-CoA (R00238, EC 2.3.1.9). Catalysed by acetyl-CoA C-acetyltransferase: GH266_04195, GH266_06980, GH266_10870, GH266_12910, GH266_17660, GH266_19250, GH266_22585, GH266_23020.
(2) Acetoacetyl-CoA <=> (R)-3-Hydroxybutanoyl-CoA. (R)-3-Hydroxybutanoyl-CoA + NADP+ <=> Acetoacetyl-CoA + NADPH + H+ (R01977, EC 1.1.1.36). Catalysed by acetoacetyl-CoA reductase: phbB (GH266_12905).
(3) (R)-3-Hydroxybutanoyl-CoA <=> Crotonoyl-CoA. (R)-3-Hydroxybutanoyl-CoA <=> Crotonoyl-CoA + H2O (R03027, EC 4.2.1.55). Catalysed by 3-hydroxybutyryl-CoA dehydratase: GH266_18180.
(4) Crotonoyl-CoA <=> (2S)-Ethylmalonyl-CoA. (2S)-Ethylmalonyl-CoA + NADP+ <=> Crotonoyl-CoA + CO2 + NADPH + H+ (R09291, EC 1.3.1.85). Catalysed by crotonyl-CoA carboxylase/reductase: ccrA (GH266_11590).
(5) (2S)-Ethylmalonyl-CoA <=> (2R)-Ethylmalonyl-CoA (R09979, EC 5.1.99.1). Catalysed by methylmalonyl-CoA/ethylmalonyl-CoA epimerase: mce (GH266_01890).
(6) (2R)-Ethylmalonyl-CoA <=> (2S)-Methylsuccinyl-CoA (R09292, EC 5.4.99.63). Catalysed by ethylmalonyl-CoA mutase: GH266_11595.
(7) (2S)-Methylsuccinyl-CoA <=> 2-Methylfumaryl-CoA. (2S)-Methylsuccinyl-CoA + Electron-transferring flavoprotein <=> 2-Methylfumaryl-CoA + Reduced electron-transferring flavoprotein (R09293, EC 1.3.8.12). Catalysed by (2S)-methylsuccinyl-CoA dehydrogenase: GH266_11160.
(8) 2-Methylfumaryl-CoA <=> L-erythro-3-Methylmalyl-CoA. L-erythro-3-Methylmalyl-CoA <=> 2-Methylfumaryl-CoA + H2O (R05076, EC 4.2.1.148). Catalysed by 2-methylfumaryl-CoA hydratase: GH266_13030.
(9) L-erythro-3-Methylmalyl-CoA <=> Propanoyl-CoA + Glyoxylate. Propanoyl-CoA + Glyoxylate <=> L-erythro-3-Methylmalyl-CoA (R00934, EC 4.1.3.24). Catalysed by malyl-CoA/(S)-citramalyl-CoA lyase: GH266_00855.
(10) Glyoxylate <=> L-Malyl-CoA. L-Malyl-CoA <=> Acetyl-CoA + Glyoxylate (R00473, EC 4.1.3.24). Catalysed by malyl-CoA/(S)-citramalyl-CoA lyase: GH266_00855.
(11) L-Malyl-CoA <=> (S)-Malate. Reaction R10612. No gene is listed for this step.
(12) From the product of step 9: Propanoyl-CoA <=> (S)-Methylmalonyl-CoA. ATP + Propanoyl-CoA + HCO3- <=> ADP + Orthophosphate + (S)-Methylmalonyl-CoA (R01859, EC 6.4.1.3). Catalysed by propionyl-CoA carboxylase alpha subunit: GH266_03575; propionyl-CoA carboxylase beta subunit: GH266_03560.
(13) (S)-Methylmalonyl-CoA <=> (R)-Methylmalonyl-CoA. (R)-Methylmalonyl-CoA <=> (S)-Methylmalonyl-CoA (R02765, EC 5.1.99.1). Catalysed by methylmalonyl-CoA/ethylmalonyl-CoA epimerase: mce.
(14) (R)-Methylmalonyl-CoA <=> Succinyl-CoA (R00833, EC 5.4.99.2). Catalysed by methylmalonyl-CoA mutase: scpA (GH266_03580).

[Reaction sequence 4 (genes listed for only part of it)]
(1) Acetyl-CoA <=> Malonyl-CoA. ATP + Acetyl-CoA + HCO3- <=> ADP + Orthophosphate + Malonyl-CoA (R00742, EC 6.4.1.2). Catalysed by acetyl-CoA carboxylase, biotin carboxylase subunit: accC (GH266_03150); acetyl-CoA carboxylase carboxyl transferase subunit alpha: GH266_11440; acetyl-CoA carboxylase carboxyl transferase subunit beta: GH266_13640; acetyl-CoA carboxylase biotin carboxyl carrier protein: GH266_03145.
(2) Malonyl-CoA <=> 3-Oxopropanoate. Reaction R00740. No gene is listed for this step.
(3) 3-Oxopropanoate <=> 3-Hydroxypropanoate. Reaction R09289. No gene is listed for this step.
(4) 3-Hydroxypropanoate <=> 3-Hydroxypropionyl-CoA. Reaction R09286. No gene is listed for this step.
(5) 3-Hydroxypropionyl-CoA <=> Propenoyl-CoA. 3-Hydroxypropionyl-CoA <=> Propenoyl-CoA + H2O (R03045, EC 4.2.1.17). Catalysed by enoyl-CoA hydratase: GH266_15560; 3-hydroxyacyl-CoA dehydrogenase / enoyl-CoA hydratase / 3-hydroxybutyryl-CoA epimerase: GH266_04200, GH266_19240.
(6) Propenoyl-CoA <=> Propanoyl-CoA. Propanoyl-CoA + NADP+ <=> Propenoyl-CoA + NADPH + H+ (R00919, EC 1.3.1.-). Catalysed by acrylyl-CoA reductase (NADPH): GH266_09725.
(7) Propanoyl-CoA <=> (S)-Methylmalonyl-CoA. Reaction R01859 (GH266_03575, GH266_03560), as in step 12 of reaction sequence 3.
(8) (S)-Methylmalonyl-CoA <=> (R)-Methylmalonyl-CoA. Reaction R02765 (mce), as in step 13 of reaction sequence 3.
(9) (R)-Methylmalonyl-CoA <=> Succinyl-CoA. Reaction R00833 (scpA), as in step 14 of reaction sequence 3.
(10) Succinyl-CoA <=> Succinate. Reaction R00406. No gene is listed for this step.
(11) Succinate <=> Fumarate. Quinone + Succinate <=> Hydroquinone + Fumarate (R02164, EC 1.3.5.1). Catalysed by succinate dehydrogenase flavoprotein subunit: GH266_15395; succinate dehydrogenase iron-sulfur subunit: sdhB (GH266_15405); succinate dehydrogenase cytochrome b subunit: sdhC (GH266_15385); succinate dehydrogenase membrane anchor subunit: sdhD (GH266_15390).
(12) Fumarate <=> (S)-Malate. (S)-Malate <=> Fumarate + H2O (R01082, EC 4.2.1.2). Catalysed by fumarate hydratase, class I: GH266_00290; fumarate hydratase, class II: fumC (GH266_06755).
(13) (S)-Malate <=> L-Malyl-CoA. Reaction R00406. No gene is listed for this step.
(14) L-Malyl-CoA <=> Acetyl-CoA + Glyoxylate. Reaction R00473 (GH266_00855), as in step 10 of reaction sequence 3.
(15) From the product of step 6: Propanoyl-CoA <=> L-erythro-3-Methylmalyl-CoA. Reaction R00934 (GH266_00855), as in step 9 of reaction sequence 3.
(16) L-erythro-3-Methylmalyl-CoA <=> 2-Methylfumaryl-CoA. Reaction R05076 (GH266_13030), as in step 8 of reaction sequence 3.
(17) 2-Methylfumaryl-CoA <=> 3-Methylfumaryl-CoA. Reaction R09283. No gene is listed for this step.
(18) 3-Methylfumaryl-CoA <=> (3S)-Citramalyl-CoA. Reaction R09282. No gene is listed for this step.
(19) (3S)-Citramalyl-CoA <=> Acetyl-CoA + Pyruvate (R00237, EC 4.1.3.25). Catalysed by malyl-CoA/(S)-citramalyl-CoA lyase: GH266_00855.

[Reaction sequence 5 (genes listed for only part of it)]
(1) CO2 + D-Ribulose 1,5-bisphosphate <=> 3-Phospho-D-glycerate. Reaction R00024. No gene is listed for this step.
(2) 3-Phospho-D-glycerate <=> 3-Phospho-D-glyceroyl phosphate. ATP + 3-Phospho-D-glycerate <=> ADP + 3-Phospho-D-glyceroyl phosphate (R01512, EC 2.7.2.3). Catalysed by phosphoglycerate kinase: pgk (GH266_10135).
(3) 3-Phospho-D-glyceroyl phosphate <=> D-Glyceraldehyde 3-phosphate. D-Glyceraldehyde 3-phosphate + Orthophosphate + NAD+ <=> 3-Phospho-D-glyceroyl phosphate + NADH + H+ (R01061, EC 1.2.1.12). Catalysed by glyceraldehyde 3-phosphate dehydrogenase (phosphorylating): gap (GH266_10130).
(4) D-Glyceraldehyde 3-phosphate <=> Glycerone phosphate (R01015, EC 5.3.1.1). Catalysed by triosephosphate isomerase (TIM): GH266_01665.
(5) D-Glyceraldehyde 3-phosphate + Glycerone phosphate <=> D-Fructose 1,6-bisphosphate. D-Fructose 1,6-bisphosphate <=> Glycerone phosphate + D-Glyceraldehyde 3-phosphate (R01068, EC 4.1.2.13). Catalysed by fructose-bisphosphate aldolase, class I: GH266_10140.
(6) D-Fructose 1,6-bisphosphate <=> D-Fructose 6-phosphate. D-Fructose 1,6-bisphosphate + H2O <=> D-Fructose 6-phosphate + Orthophosphate (R00762, EC 3.1.3.11). Catalysed by fructose-1,6-bisphosphatase II / sedoheptulose-1,7-bisphosphatase: glpX (GH266_00720).
(7) D-Fructose 6-phosphate + D-Glyceraldehyde 3-phosphate <=> D-Erythrose 4-phosphate + D-Xylulose 5-phosphate. Reaction R01067 (GH266_07025, GH266_07030, tkt), as in step 1 of reaction sequence 1.
(8) D-Erythrose 4-phosphate + Glycerone phosphate <=> Sedoheptulose 1,7-bisphosphate. Sedoheptulose 1,7-bisphosphate <=> Glycerone phosphate + D-Erythrose 4-phosphate (R01829, EC 4.1.2.13). Catalysed by fructose-bisphosphate aldolase, class I: GH266_10140.
(9) From the product of step 7: D-Erythrose 4-phosphate + D-Fructose 6-phosphate <=> Sedoheptulose 7-phosphate + D-Glyceraldehyde 3-phosphate. Reaction R08575 (fsa), as in step 2 of reaction sequence 1.
(10) From the product of step 8: Sedoheptulose 1,7-bisphosphate <=> Sedoheptulose 7-phosphate. Sedoheptulose 1,7-bisphosphate + H2O <=> Sedoheptulose 7-phosphate + Orthophosphate (R01845, EC 3.1.3.11, 3.1.3.37). Catalysed by fructose-1,6-bisphosphatase II / sedoheptulose-1,7-bisphosphatase: glpX.
(11) Sedoheptulose 7-phosphate + D-Glyceraldehyde 3-phosphate <=> D-Ribose 5-phosphate + D-Xylulose 5-phosphate. Reaction R01641 (GH266_07025, GH266_07030, tkt), as in step 3 of reaction sequence 1.
(12) D-Ribose 5-phosphate <=> D-Ribulose 5-phosphate. Reaction R01056 (rpiA), as in step 5 of reaction sequence 1.
(13) From the product of step 11: D-Xylulose 5-phosphate <=> D-Ribulose 5-phosphate. Reaction R01529 (GH266_05625), as in step 4 of reaction sequence 1.
(14) D-Ribulose 5-phosphate <=> D-Ribulose 1,5-bisphosphate. Reaction R01523. No gene is listed for this step.

[Reaction sequence 6 (genes listed for only part of it)]
(1) beta-D-Glucose 6-phosphate <=> D-Glucono-1,5-lactone 6-phosphate. beta-D-Glucose 6-phosphate + NADP+ <=> D-Glucono-1,5-lactone 6-phosphate + NADPH + H+ (R02736, EC 1.1.1.363, 1.1.1.49). Catalysed by glucose-6-phosphate 1-dehydrogenase: zwf (GH266_06340). Alternatively: beta-D-Glucose 6-phosphate + NAD+ <=> D-Glucono-1,5-lactone 6-phosphate + NADH + H+ (R10907, EC 1.1.1.363). Catalysed by glucose-6-phosphate 1-dehydrogenase: zwf.
(2) D-Glucono-1,5-lactone 6-phosphate <=> 6-Phospho-D-gluconate. Reaction R02035. No gene is listed for this step.
(3) 6-Phospho-D-gluconate <=> D-Ribulose 5-phosphate. Reaction R01528 or R10221. No gene is listed for this step.
(4) D-Ribulose 5-phosphate <=> D-Xylulose 5-phosphate. Reaction R01529 (GH266_05625), as in step 4 of reaction sequence 1.
(5) From the product of step 3: D-Ribulose 5-phosphate <=> D-Ribose 5-phosphate. Reaction R01056 (rpiA), as in step 5 of reaction sequence 1.
(6) D-Ribose 5-phosphate + D-Xylulose 5-phosphate <=> Sedoheptulose 7-phosphate + D-Glyceraldehyde 3-phosphate. Reaction R01641 (GH266_07025, GH266_07030, tkt), as in step 3 of reaction sequence 1.
(7) Sedoheptulose 7-phosphate + D-Glyceraldehyde 3-phosphate <=> D-Erythrose 4-phosphate + D-Fructose 6-phosphate. Reaction R08575 (fsa), as in step 2 of reaction sequence 1.
(8) D-Erythrose 4-phosphate + D-Xylulose 5-phosphate <=> D-Fructose 6-phosphate + D-Glyceraldehyde 3-phosphate. Reaction R01067 (GH266_07025, GH266_07030, tkt), as in step 1 of reaction sequence 1.
(9) D-Fructose 6-phosphate <=> alpha-D-Glucose 6-phosphate. alpha-D-Glucose 6-phosphate <=> D-Fructose 6-phosphate (R13199, EC 5.3.1.9). Catalysed by glucose-6-phosphate isomerase: GH266_06365.
(10) alpha-D-Glucose 6-phosphate <=> beta-D-Glucose 6-phosphate (R02739, EC 5.3.1.9). Catalysed by glucose-6-phosphate isomerase: GH266_06365.

[Reaction sequence 7 (genes listed for only part of it)]
(1) Acetyl-CoA <=> Pyruvate. Reaction R01196 or R10866. No gene is listed for this step.
(2) Pyruvate <=> Phosphoenolpyruvate. Reaction R00206 (GH266_05480), as in step 2 of reaction sequence 2.
(3) Phosphoenolpyruvate <=> Oxaloacetate. Reaction R00345. No gene is listed for this step.
Alternative to steps 2-3: Pyruvate <=> Oxaloacetate. ATP + Pyruvate + HCO3- <=> ADP + Orthophosphate + Oxaloacetate (R00344, EC 6.4.1.1). Catalysed by pyruvate carboxylase: pyc (GH266_12980).
(4) Oxaloacetate <=> (S)-Malate. (S)-Malate + NAD+ <=> Oxaloacetate + NADH + H+ (R00342, EC 1.1.1.37). Catalysed by malate dehydrogenase: mdh (GH266_15445).
(5) (S)-Malate <=> Fumarate. Reaction R01082 (GH266_00290, fumC), as in step 12 of reaction sequence 4.
(6) Fumarate <=> Succinate. Reaction R02164 (GH266_15395, sdhB, sdhC, sdhD), as in step 11 of reaction sequence 4.
(7) Succinate <=> Succinyl-CoA. ATP + Succinate + CoA <=> ADP + Orthophosphate + Succinyl-CoA (R00405, EC 6.2.1.5). Catalysed by succinyl-CoA synthetase alpha subunit: sucD (GH266_15455); succinyl-CoA synthetase beta subunit: sucC (GH266_15450).
(8) Succinyl-CoA <=> 2-Oxoglutarate. Reaction R01197. No gene is listed for this step.
(9) 2-Oxoglutarate <=> Isocitrate. Isocitrate + NADP+ <=> 2-Oxoglutarate + CO2 + NADPH + H+ (R00267, EC 1.1.1.42). Catalysed by isocitrate dehydrogenase: GH266_05785.
(10) Isocitrate <=> cis-Aconitate. Isocitrate <=> cis-Aconitate + H2O (R01900, EC 4.2.1.3). Catalysed by aconitate hydratase: acnA (GH266_11330), acnA (GH266_16090).
(11) cis-Aconitate <=> Citrate. Citrate <=> cis-Aconitate + H2O (R01325, EC 4.2.1.3). Catalysed by aconitate hydratase: acnA.
(12) Citrate <=> (3S)-Citryl-CoA. Reaction R01322. No gene is listed for this step.
(13) (3S)-Citryl-CoA <=> Oxaloacetate + Acetyl-CoA. Reaction R00354. No gene is listed for this step.

[Reaction sequence 8 (genes listed for only part of it)]
(1) Glycine <=> L-Serine. 5,10-Methylenetetrahydrofolate + Glycine + H2O <=> Tetrahydrofolate + L-Serine (R00945, EC 2.1.2.1). Catalysed by glycine hydroxymethyltransferase: GH266_00485.
(2) L-Serine <=> Hydroxypyruvate. L-Serine + Glyoxylate <=> Hydroxypyruvate + Glycine (R00588, EC 2.6.1.45). Catalysed by alanine-glyoxylate transaminase / serine-glyoxylate transaminase / serine-pyruvate transaminase: GH266_13690.
(3) Hydroxypyruvate <=> D-Glycerate. D-Glycerate + NAD+ <=> Hydroxypyruvate + NADH + H+ (R01388, EC 1.1.1.26, 1.1.1.81). Catalysed by glyoxylate reductase: GH266_13275; glyoxylate/hydroxypyruvate reductase: GH266_17055.
(4) D-Glycerate <=> 2-Phospho-D-glycerate. D-Glycerate + ATP <=> 2-Phospho-D-glycerate + ADP (R08572, EC 2.7.1.165). Catalysed by glycerate 2-kinase: GH266_10360.
(5) 2-Phospho-D-glycerate <=> Phosphoenolpyruvate. 2-Phospho-D-glycerate <=> Phosphoenolpyruvate + H2O (R00658, EC 4.2.1.11). Catalysed by enolase 1/2/3: GH266_00815.
(6) Phosphoenolpyruvate <=> Oxaloacetate. Reaction R00345. No gene is listed for this step.
(7) Oxaloacetate <=> (S)-Malate. Reaction R00342 (mdh), as in step 4 of reaction sequence 7.
(8) (S)-Malate <=> L-Malyl-CoA. Reaction R01256. No gene is listed for this step.
(9) L-Malyl-CoA <=> Glyoxylate. Reaction R00473 (GH266_00855), as in step 10 of reaction sequence 3.
(10) Glyoxylate <=> Glycine. Reaction R00588 (GH266_13690), as in step 2 of reaction sequence 8.

[Reaction sequence 9 (genes listed for only part of it)]
(1) Phenylacetic acid <=> Phenylacetyl-CoA. ATP + Phenylacetic acid + CoA <=> AMP + Diphosphate + Phenylacetyl-CoA (R02539, EC 6.2.1.30). Catalysed by phenylacetate-CoA ligase: GH266_04310, paaF (GH266_22705).
(2) Phenylacetyl-CoA <=> 2-(1,2-Epoxy-1,2-dihydrophenyl)acetyl-CoA. Phenylacetyl-CoA + Oxygen + NADPH + H+ <=> 2-(1,2-Epoxy-1,2-dihydrophenyl)acetyl-CoA + H2O + NADP+ (R09838, EC 1.14.13.149). Catalysed by ring-1,2-phenylacetyl-CoA epoxidase subunit PaaA: paaA (GH266_22755); ring-1,2-phenylacetyl-CoA epoxidase subunit PaaB: GH266_22760; ring-1,2-phenylacetyl-CoA epoxidase subunit PaaC: paaC (GH266_22765); ring-1,2-phenylacetyl-CoA epoxidase subunit PaaD: paaJ (GH266_22770); ring-1,2-phenylacetyl-CoA epoxidase subunit PaaE: paaK (GH266_22775).
(3) 2-(1,2-Epoxy-1,2-dihydrophenyl)acetyl-CoA <=> 2-Oxepin-2(3H)-ylideneacetyl-CoA (R09837, EC 5.3.3.18). Catalysed by 2-(1,2-epoxy-1,2-dihydrophenyl)acetyl-CoA isomerase: GH266_04205, GH266_17575, GH266_22695.
(4) 2-Oxepin-2(3H)-ylideneacetyl-CoA <=> 3-Oxo-5,6-dehydrosuberyl-CoA semialdehyde. Reaction R09836. No gene is listed for this step.
(5) 3-Oxo-5,6-dehydrosuberyl-CoA semialdehyde <=> 3-Oxo-5,6-dehydrosuberyl-CoA. Reaction R09820. No gene is listed for this step.
(6) 3-Oxo-5,6-dehydrosuberyl-CoA <=> 5-Carboxy-2-pentenoyl-CoA. 3-Oxo-5,6-dehydrosuberyl-CoA + CoA <=> 5-Carboxy-2-pentenoyl-CoA + Acetyl-CoA (R09839, EC 2.3.1.223). Catalysed by 2-(1,2-epoxy-1,2-dihydrophenyl)acetyl-CoA isomerase: GH266_04205, GH266_17575, GH266_22695.
(7) 5-Carboxy-2-pentenoyl-CoA <=> (3S)-3-Hydroxyadipyl-CoA. 5-Carboxy-2-pentenoyl-CoA + H2O <=> (3S)-3-Hydroxyadipyl-CoA (R06942, EC 4.2.1.17). Catalysed by enoyl-CoA hydratase: GH266_15560; 3-hydroxyacyl-CoA dehydrogenase / enoyl-CoA hydratase / 3-hydroxybutyryl-CoA epimerase: GH266_04200, GH266_19240.
(8) (3S)-3-Hydroxyadipyl-CoA <=> 3-Oxoadipyl-CoA. (3S)-3-Hydroxyadipyl-CoA + NAD+ <=> 3-Oxoadipyl-CoA + NADH + H+ (R06941, EC 1.1.1.157, 1.1.1.35). Catalysed by 3-hydroxybutyryl-CoA dehydrogenase: GH266_11745; 3-hydroxyacyl-CoA dehydrogenase / enoyl-CoA hydratase / 3-hydroxybutyryl-CoA epimerase: GH266_04200, GH266_19240.
(9) 3-Oxoadipyl-CoA <=> Succinyl-CoA. Succinyl-CoA + Acetyl-CoA <=> CoA + 3-Oxoadipyl-CoA (R00829, EC 2.3.1.174). Catalysed by 3-oxoadipyl-CoA thiolase: pcaF (GH266_16470).

[Reaction sequence 10 (genes listed for only part of it)]
(1) L-Aspartate <=> 4-Phospho-L-aspartate. ATP + L-Aspartate <=> ADP + 4-Phospho-L-aspartate (R00480, EC 2.7.2.4). Catalysed by aspartate kinase: GH266_10950.
(2) 4-Phospho-L-aspartate <=> L-Aspartate 4-semialdehyde. L-Aspartate 4-semialdehyde + Orthophosphate + NADP+ <=> 4-Phospho-L-aspartate + NADPH + H+ (R02291, EC 1.2.1.11). Catalysed by aspartate-semialdehyde dehydrogenase: GH266_13080.
(3) L-Aspartate 4-semialdehyde <=> L-2,4-Diaminobutanoate. L-Glutamate + L-Aspartate 4-semialdehyde <=> 2-Oxoglutarate + L-2,4-Diaminobutanoate (R06977, EC 2.6.1.76). Catalysed by L-2,4-diaminobutyrate transaminase: GH266_08170.
(4) L-2,4-Diaminobutanoate <=> N(gamma)-Acetyldiaminobutyrate. Reaction R06978. No gene is listed for this step.
(5) N(gamma)-Acetyldiaminobutyrate <=> Ectoine. N(gamma)-Acetyldiaminobutyrate <=> H2O + Ectoine (R06979, EC 4.2.1.108). Catalysed by L-ectoine synthase: GH266_22915.

[Reaction sequence 11]
(1) Sulfate <=> Adenylyl sulfate. ATP + Sulfate <=> Diphosphate + Adenylyl sulfate (R00529, EC 2.7.7.4). Catalysed by bifunctional enzyme CysN/CysC: cysN (GH266_22315), cysN (GH266_22410); sulfate adenylyltransferase subunit 2: cysD (GH266_22310), cysD (GH266_22405).
(2) Adenylyl sulfate <=> 3'-Phosphoadenylyl sulfate. ATP + Adenylyl sulfate <=> ADP + 3'-Phosphoadenylyl sulfate (R00509, EC 2.7.1.25). Catalysed by bifunctional enzyme CysN/CysC: cysN.
(3) 3'-Phosphoadenylyl sulfate <=> Sulfite. Thioredoxin + 3'-Phosphoadenylyl sulfate <=> Thioredoxin disulfide + Sulfite + Adenosine 3',5'-bisphosphate (R02021, EC 1.8.4.8). Catalysed by phosphoadenosine phosphosulfate reductase: GH266_17685.
(4) Sulfite <=> Hydrogen sulfide. Hydrogen sulfide + 3 NADP+ + 3 H2O <=> Sulfite + 3 NADPH + 3 H+ (R00858, EC 1.8.1.2). Catalysed by sulfite reductase (NADPH) hemoprotein beta-component: GH266_17680.

[Reaction sequence 12 (genes listed for only part of it)]
(1) Nitrate <=> Nitrite. Nitrite + Acceptor + H2O <=> Nitrate + Reduced acceptor (R00798, EC 1.7.99.-). Catalysed by nitrate reductase (cytochrome): napA (GH266_02230); nitrate reductase (cytochrome), electron transfer subunit: GH266_02235.
Alternative to step 1: Nitrate => Nitrite. 2 Ferrocytochrome + Nitrate <=> 2 Ferricytochrome + Nitrite + H2O (R03071, EC 1.9.6.1). Catalysed by nitrate reductase (cytochrome): napA.
(2) Nitrite <=> Nitric oxide. Nitric oxide + H2O + Ferricytochrome c <=> Nitrite + Ferrocytochrome c + H+ (R00783, EC 1.7.2.1). Catalysed by nitrite reductase (NO-forming): nirK (GH266_02190). Alternatively: Nitric oxide + H2O + Oxidized azurin <=> Nitrite + Reduced azurin + H+ (R00785, EC 1.7.2.1). Catalysed by nitrite reductase (NO-forming): nirK.
(3) Nitric oxide <=> Nitrous oxide. 2 Nitric oxide + 2 Ferrocytochrome c + 2 H+ <=> Nitrous oxide + 2 Ferricytochrome c + H2O (R00294, EC 1.7.2.5). Catalysed by nitric oxide reductase subunit C: GH266_22470; nitric oxide reductase subunit B: GH266_22465.
(4) Nitrous oxide <=> Nitrogen. Reaction R02804. No gene is listed for this step.

[Reaction sequence 13 (genes listed for only part of it)]
(1) D-Gluconic acid <=> 2-Dehydro-3-deoxy-D-gluconate. Reaction R01538. No gene is listed for this step.
(2) 2-Dehydro-3-deoxy-D-gluconate <=> 2-Dehydro-3-deoxy-6-phospho-D-gluconate. ATP + 2-Dehydro-3-deoxy-D-gluconate <=> ADP + 2-Dehydro-3-deoxy-6-phospho-D-gluconate (R01541, EC 2.7.1.45). Catalysed by 2-dehydro-3-deoxygluconokinase: GH266_11070.
(3) 2-Dehydro-3-deoxy-6-phospho-D-gluconate <=> D-Glyceraldehyde 3-phosphate + Pyruvate (R05605, EC 4.1.2.14). Catalysed by 2-dehydro-3-deoxyphosphogluconate aldolase / (4S)-4-hydroxy-2-oxoglutarate aldolase: eda (GH266_06350).
(4) D-Glyceraldehyde 3-phosphate <=> 3-Phospho-D-glyceroyl phosphate. Reaction R01061 (gap), as in step 3 of reaction sequence 5.
(5) 3-Phospho-D-glyceroyl phosphate <=> 3-Phospho-D-glycerate. Reaction R01512 (pgk), as in step 2 of reaction sequence 5.

[Reaction sequence 14 (genes listed for only part of it)]
(1) Ectoine <=> N(alpha)-Acetyl-L-2,4-diaminobutyrate. Ectoine + H2O <=> N(alpha)-Acetyl-L-2,4-diaminobutyrate (R09800, EC 3.5.4.44). Catalysed by ectoine hydrolase: doeA (GH266_08155).
(2) N(alpha)-Acetyl-L-2,4-diaminobutyrate <=> L-2,4-Diaminobutanoate. Reaction R09801. No gene is listed for this step.
(3) L-2,4-Diaminobutanoate <=> L-Aspartate 4-semialdehyde. Reaction R06977 (GH266_08170), as in step 3 of reaction sequence 10.
(4) L-Aspartate 4-semialdehyde <=> L-Aspartate. L-Aspartate 4-semialdehyde + NAD+ + H2O <=> L-Aspartate + NADH + H+ (R09805, EC 1.2.1.-). Catalysed by aspartate-semialdehyde dehydrogenase: GH266_08165.

[Reaction sequence 15 (genes listed for only part of it)]
(1) S,S-Dimethyl-beta-propiothetin <=> 3-(Methylthio)propanoate. Reaction R10333. No gene is listed for this step.
(2) 3-(Methylthio)propanoate <=> 3-(Methylthio)propanoyl-CoA. ATP + 3-(Methylthio)propanoate + CoA <=> AMP + Diphosphate + 3-(Methylthio)propanoyl-CoA (R10820, EC 6.2.1.44). Catalysed by 3-(methylthio)propionyl---CoA ligase: GH266_10235, GH266_18870.
(3) 3-(Methylthio)propanoyl-CoA <=> 3-(Methylthio)acryloyl-CoA. 3-(Methylthio)propanoyl-CoA + Acceptor <=> 3-(Methylthio)acryloyl-CoA + Reduced acceptor (R11130, EC 1.3.99.41). Catalysed by 3-(methylsulfanyl)propanoyl-CoA dehydrogenase: GH266_18830, GH266_19260.
(4) 3-(Methylthio)acryloyl-CoA <=> Methanethiol + Acetaldehyde. Reaction R10936. No gene is listed for this step.

[Further reactions]
Crotonoyl-CoA <=> (S)-3-Hydroxybutanoyl-CoA. (S)-3-Hydroxybutanoyl-CoA <=> Crotonoyl-CoA + H2O (R03026, EC 4.2.1.17). Catalysed by enoyl-CoA hydratase: GH266_15560; 3-hydroxyacyl-CoA dehydrogenase / enoyl-CoA hydratase / 3-hydroxybutyryl-CoA epimerase: GH266_04200, GH266_19240.
(S)-3-Hydroxybutanoyl-CoA <=> Acetoacetyl-CoA. (S)-3-Hydroxybutanoyl-CoA + NAD+ <=> Acetoacetyl-CoA + NADH + H+ (R01975, EC 1.1.1.35). Catalysed by 3-hydroxyacyl-CoA dehydrogenase / enoyl-CoA hydratase / 3-hydroxybutyryl-CoA epimerase: GH266_04200, GH266_19240; 3-hydroxyacyl-CoA dehydrogenase: GH266_09620.
Catechol <=> 2-Hydroxymuconate semialdehyde. Catechol + Oxygen <=> 2-Hydroxymuconate semialdehyde (R00816, EC 1.13.11.2). Catalysed by catechol 2,3-dioxygenase: GH266_22135.
2-Hydroxymuconate <=> gamma-Oxalocrotonate (R03966, EC 5.3.2.6). Catalysed by 4-oxalocrotonate tautomerase: GH266_07035, GH266_21630.
2-Hydroxy-2,4-pentadienoate <=> 4-Hydroxy-2-oxopentanoate. 2-Hydroxy-2,4-pentadienoate + H2O <=> 4-Hydroxy-2-oxopentanoate (R02601, EC 4.2.1.80). Catalysed by 2-keto-4-pentenoate hydratase: GH266_09625, GH266_09795.
4-Methylcatechol <=> 2-Hydroxy-5-methyl-cis,cis-muconic semialdehyde. 4-Methylcatechol + Oxygen <=> 2-Hydroxy-5-methyl-cis,cis-muconic semialdehyde (R05295, EC 1.13.11.2). Catalysed by catechol 2,3-dioxygenase: GH266_22135.
2-Hydroxy-5-methyl-cis,cis-muconate <=> 2-Oxo-5-methyl-cis-muconate (R05389, EC 5.3.2.6). Catalysed by 4-oxalocrotonate tautomerase: GH266_07035, GH266_21630.
Oxaloacetate + Acetyl-CoA <=> Citrate. Citrate + CoA <=> Acetyl-CoA + H2O + Oxaloacetate (R00351, EC 2.3.3.1). Catalysed by citrate synthase: gltA (GH266_01710).
Isocitrate <=> Oxalosuccinate. Isocitrate + NADP+ <=> Oxalosuccinate + NADPH + H+ (R01899, EC 1.1.1.42). Catalysed by isocitrate dehydrogenase: GH266_05785.
Oxalosuccinate <=> 2-Oxoglutarate. Oxalosuccinate <=> 2-Oxoglutarate + CO2 (R00268, EC 1.1.1.42). Catalysed by isocitrate dehydrogenase: GH266_05785.
2-Oxoglutarate <=> L-Glutamate. L-Glutamate + NADP+ + H2O <=> 2-Oxoglutarate + Ammonia + NADPH + H+ (R00248, EC 1.4.1.13). Catalysed by glutamate synthase (NADPH) large chain: gltB (GH266_10435); glutamate synthase (NADPH) small chain: gltD (GH266_10440).
5-Oxopentanoate <=> Glutarate. 5-Oxopentanoate + NAD+ + H2O <=> Glutarate + NADH + H+ (R02401, EC 1.2.1.20). Catalysed by succinate-semialdehyde dehydrogenase / glutarate-semialdehyde dehydrogenase: GH266_19620, GH266_20320, GH266_22235.
Glutarate <=> Glutaryl-CoA. Glutarate + Succinyl-CoA <=> Glutaryl-CoA + Succinate (R13035, EC 2.8.3.-). Catalysed by glutaryl-CoA transferase: GH266_09740, GH266_16510.
Glutaryl-CoA <=> Crotonoyl-CoA. Glutaryl-CoA + Electron-transferring flavoprotein <=> Crotonoyl-CoA + Reduced electron-transferring flavoprotein + CO2 (R02488, EC 1.3.8.6). Catalysed by glutaryl-CoA dehydrogenase: GH266_13700.
trans-Cinnamate <=> cis-3-(3-Carboxyethenyl)-3,5-cyclohexadiene-1,2-diol. trans-Cinnamate + Oxygen + NADH + H+ <=> cis-3-(3-Carboxyethenyl)-3,5-cyclohexadiene-1,2-diol + NAD+ (R06783, EC 1.14.12.19). Catalysed by 3-phenylpropionate/trans-cinnamate dioxygenase ferredoxin reductase component: GH266_11180.
trans-3-Hydroxycinnamate <=> trans-2,3-Dihydroxycinnamate. trans-3-Hydroxycinnamate + Oxygen + NADH + H+ <=> trans-2,3-Dihydroxycinnamate + H2O + NAD+ (R06787, EC 1.14.13.127). Catalysed by 3-(3-hydroxy-phenyl)propionate hydroxylase: GH266_13460.
Acetate <=> Acetyl phosphate. ATP + Acetate <=> ADP + Acetyl phosphate (R00315, EC 2.7.2.1). Catalysed by acetate kinase: GH266_05445.
Acetate <=> Acetyl-CoA. ATP + Acetate + CoA <=> AMP + Diphosphate + Acetyl-CoA (R00235, EC 6.2.1.1). Catalysed by acetyl-CoA synthetase: GH266_11580, acs (GH266_12090), GH266_15360.
Formate + Tetrahydrofolate <=> 10-Formyltetrahydrofolate. Tetrahydrofolate + Formate + ATP <=> ADP + Orthophosphate + 10-Formyltetrahydrofolate (R00943, EC 6.3.4.3). Catalysed by formate--tetrahydrofolate ligase: GH266_22015.
10-Formyltetrahydrofolate <=> 5,10-Methenyltetrahydrofolate. 5,10-Methenyltetrahydrofolate + H2O <=> 10-Formyltetrahydrofolate + H+ (R01655, EC 3.5.4.9). Catalysed by methylenetetrahydrofolate dehydrogenase (NADP+) / methenyltetrahydrofolate cyclohydrolase: folD (GH266_11460).
5,10-Methenyltetrahydrofolate <=> 5,10-Methylenetetrahydrofolate. 5,10-Methylenetetrahydrofolate + NADP+ <=> 5,10-Methenyltetrahydrofolate + NADPH (R01220, EC 1.5.1.5). Catalysed by methylenetetrahydrofolate dehydrogenase (NADP+) / methenyltetrahydrofolate cyclohydrolase: folD.
5,10-Methylenetetrahydrofolate <=> 5-Methyltetrahydrofolate. 5-Methyltetrahydrofolate + NAD+ <=> 5,10-Methylenetetrahydrofolate + NADH + H+ (R07168, EC 1.5.1.54). Catalysed by methylenetetrahydrofolate reductase (NADH): metF (GH266_06855), GH266_21920.
E-Phenylitaconyl-CoA <=> (2S)-[(R)-Hydroxy(phenyl)methyl]succinyl-CoA. E-Phenylitaconyl-CoA + H2O <=> (2S)-[(R)-Hydroxy(phenyl)methyl]succinyl-CoA (R05599, EC 4.2.1.180). Catalysed by (E)-benzylidenesuccinyl-CoA hydratase: GH266_20290.
Naphthalene <=> cis-1,2-Dihydronaphthalene-1,2-diol. Naphthalene + Oxygen + NADH + H+ <=> cis-1,2-Dihydronaphthalene-1,2-diol + NAD+ (R02968, EC 1.14.12.12). Catalysed by naphthalene 1,2-dioxygenase ferredoxin reductase component: GH266_12635.
2,5-Dihydroxypyridine <=> N-Formylmaleamic acid. 2,5-Dihydroxypyridine + Oxygen <=> N-Formylmaleamic acid (R09125, EC 1.13.11.9). Catalysed by 2,5-dihydroxypyridine 5,6-dioxygenase: GH266_12020.
Maleamate <=> Maleic acid. Maleic acid + Ammonia <=> Maleamate + H2O (R03540, EC 3.5.1.107). Catalysed by maleamate amidohydrolase: GH266_16075.
(2R)-3-Sulfolactate <=> 3-Sulfopyruvate. (2R)-3-Sulfolactate + NAD+ <=> 3-Sulfopyruvate + NADH + H+ (R07136, EC 1.1.1.37). Catalysed by malate dehydrogenase: mdh.
D-Galactonate <=> 2-Dehydro-3-deoxy-D-galactonate. D-Galactonate <=> 2-Dehydro-3-deoxy-D-galactonate + H2O (R03033, EC 4.2.1.6). Catalysed by galactonate dehydratase: GH266_09465.
Trimethylamine <=> 2-(Methylthio)ethanesulfonate. Trimethylamine + Coenzyme M <=> 2-(Methylthio)ethanesulfonate + Dimethylamine (R09124, EC 2.1.1.250). Catalysed by trimethylamine---corrinoid protein Co-methyltransferase: GH266_01345, GH266_21850.
D-Galacturonate <=> D-Tagaturonate (R01983, EC 5.3.1.12). Catalysed by glucuronate isomerase: uxaC (GH266_08285).
3-Oxopropanoate <=> Acetyl-CoA. 3-Oxopropanoate + CoA + NAD+ <=> Acetyl-CoA + CO2 + NADH + H+ (R00705, EC 1.2.1.18, 1.2.1.27). Catalysed by malonate-semialdehyde dehydrogenase (acetylating) / methylmalonate-semialdehyde dehydrogenase: mmsA (GH266_13970), mmsA (GH266_22580).
3-Oxopropanoate <=> Acetyl-CoA. 3-Oxopropanoate + CoA + NADP+ <=> Acetyl-CoA + CO2 + NADPH + H+ (R00706, EC 1.2.1.18). Catalysed by malonate-semialdehyde dehydrogenase (acetylating) / methylmalonate-semialdehyde dehydrogenase: mmsA.
6-Phospho-D-gluconate <=> 2-Dehydro-3-deoxy-6-phospho-D-gluconate. 6-Phospho-D-gluconate <=> 2-Dehydro-3-deoxy-6-phospho-D-gluconate + H2O (R02036, EC 4.2.1.12). Catalysed by phosphogluconate dehydratase: GH266_06345.
Oxaloacetate <=> Phosphoenolpyruvate. ATP + Oxaloacetate <=> ADP + Phosphoenolpyruvate + CO2 (R00341, EC 4.1.1.49). Catalysed by phosphoenolpyruvate carboxykinase (ATP): GH266_15635.
2-Oxo-2,3-dihydrofuran-5-acetate <=> 3-Oxoadipate. 2-Oxo-2,3-dihydrofuran-5-acetate + H2O <=> 3-Oxoadipate (R02991, EC 3.1.1.24). Catalysed by 3-oxoadipate enol-lactonase: pcaD (GH266_13575).
Thiosulfate <=> Sulfate. Thiosulfate + 5 H2O + 8 Ferricytochrome c <=> 2 Sulfate + 8 Ferrocytochrome c + 10 H+ (R10151). Catalysed by L-cysteine S-thiosulfotransferase: soxA (GH266_01575); L-cysteine S-thiosulfotransferase: soxX (GH266_01590); S-sulfosulfanyl-L-cysteine sulfohydrolase: soxB (GH266_01570); sulfane dehydrogenase subunit SoxC: soxC (GH266_01565); sulfur-oxidizing protein SoxY: soxY (GH266_01585); sulfur-oxidizing protein SoxZ: soxZ (GH266_01580); S-disulfanyl-L-cysteine oxidoreductase SoxD: GH266_01560.
Salicylate <=> 2,5-Dihydroxybenzoate. Salicylate + NADH + Oxygen + H+ <=> 2,5-Dihydroxybenzoate + NAD+ + H2O (R07709, EC 1.14.13.172). Catalysed by naphthalene 1,2-dioxygenase ferredoxin reductase component: GH266_12635.
Salicylate <=> 2,5-Dihydroxybenzoate. Salicylate + NADPH + Oxygen + H+ <=> 2,5-Dihydroxybenzoate + NADP+ + H2O (R07710, EC 1.14.13.172). Catalysed by naphthalene 1,2-dioxygenase ferredoxin reductase component: GH266_12635.
Hydrogen sulfide <=> Sulfur. Hydrogen sulfide + 2 Ferricytochrome c <=> Sulfur + 2 Ferrocytochrome c + 2 H+ (R09499, EC 1.8.2.3). Catalysed by sulfide dehydrogenase [flavocytochrome c] flavoprotein chain: GH266_01550.
(Z)-But-2-ene-1,2,3-tricarboxylate <=> (2S,3R)-3-Hydroxybutane-1,2,3-tricarboxylate. (2S,3R)-3-Hydroxybutane-1,2,3-tricarboxylate <=> (Z)-But-2-ene-1,2,3-tricarboxylate + H2O (R04425, EC 4.2.1.99). Catalysed by aconitate hydratase A / 2-methylisocitrate dehydratase: acnA.
Acetaldehyde <=> Acetate. Acetaldehyde + NAD+ + H2O <=> Acetate + NADH + H+ (R00710, EC 1.2.1.3). Catalysed by aldehyde dehydrogenase (NAD+): GH266_08445, GH266_14675.
Glycolate <=> Glyoxylate. Glycolate + NADP+ <=> Glyoxylate + NADPH + H+ (R00465, EC 1.1.1.79). Catalysed by glyoxylate/hydroxypyruvate reductase: GH266_17055.
Glycolate <=> Glyoxylate. Glycolate + Oxygen <=> Glyoxylate + Hydrogen peroxide (R00475, EC 1.1.3.15). Catalysed by glycolate dehydrogenase FAD-linked subunit: GH266_18000; glycolate dehydrogenase FAD-binding subunit: GH266_18005; glycolate dehydrogenase iron-sulfur subunit: glcF (GH266_18010).
Glycolate <=> Glyoxylate. Glycolate + Acceptor <=> Glyoxylate + Reduced acceptor (R00476, EC 1.1.99.14). Catalysed by glycolate dehydrogenase FAD-linked subunit: GH266_18000; glycolate dehydrogenase FAD-binding subunit: GH266_18005; glycolate dehydrogenase iron-sulfur subunit: glcF.
Glycolate <=> Glyoxylate. Glycolate + NAD+ <=> Glyoxylate + NADH + H+ (R00717, EC 1.1.1.26). Catalysed by glyoxylate reductase: GH266_13275.
Fumarate + Acetoacetate <=> 4-Fumarylacetoacetate. Acetoacetate + Fumarate <=> 4-Fumarylacetoacetate + H2O (R01364, EC 3.7.1.2). Catalysed by fumarylacetoacetase: fahA (GH266_17325); fumarylacetoacetate (FAA) hydrolase: GH266_13475.
(S)-Malate <=> Glyoxylate. (S)-Malate + CoA <=> Acetyl-CoA + H2O + Glyoxylate (R00472, EC 2.3.3.9). Catalysed by malate synthase: GH266_20915.
Pyruvate <=> Phosphoenolpyruvate. ATP + Pyruvate <=> ADP + Phosphoenolpyruvate (R00200, EC 2.7.1.40). Catalysed by pyruvate kinase: pyk (GH266_10370).
Phosphoenolpyruvate <=> 3-Phosphonopyruvate (R00661, EC 5.4.2.9). Catalysed by phosphoenolpyruvate phosphomutase: aepX (GH266_09715).
3-Phosphonopyruvate <=> Phosphonoacetaldehyde. 3-Phosphonopyruvate <=> Phosphonoacetaldehyde + CO2 (R04053, EC 4.1.1.82). Catalysed by phosphonopyruvate decarboxylase: aepY (GH266_09710).

This pathway is Microbial metabolism in diverse environments - Stappia indica.
KEGG pathway siw01120
Class: Pathway map
